Cardiolipin Biosynthesis CL(22:6(4Z,7Z,10Z,13Z,16Z,19Z)/22:5(7Z,10Z,13Z,16Z,19Z)/22:5(4Z,7Z,10Z,13Z,16Z)/16:1(9Z)) (SMP0255683)

Organism: Homo sapiens
Category: Metabolite Pathway / Metabolic

Description
Cardiolipin (CL) is an important component of the inner mitochondrial membrane where it constitutes about 20% of the total lipid composition. It is essential for the optimal function of numerous enzymes that are involved in mitochondrial energy metabolism (Wikipedia). Cardiolipin biosynthesis occurs mainly in the mitochondria, but there also exists an alternative synthesis route for CDP-diacylglycerol that takes place in the endoplasmic reticulum. This second route may supplement this pathway. All membrane-localized enzymes are coloured dark green in the image. First, dihydroxyacetone phosphate (or glycerone phosphate) from glycolysis is used by the cytosolic enzyme glycerol-3-phosphate dehydrogenase [NAD(+)] to synthesize sn-glycerol 3-phosphate. Second, the mitochondrial outer membrane enzyme glycerol-3-phosphate acyltransferase esterifies an acyl-group to the sn-1 position of sn-glycerol 3-phosphate to form 1-acyl-sn-glycerol 3-phosphate (lysophosphatidic acid or LPA). Third, the enzyme 1-acyl-sn-glycerol-3-phosphate acyltransferase converts LPA into phosphatidic acid (PA or 1,2-diacyl-sn-glycerol 3-phosphate) by esterifying an acyl-group to the sn-2 position of the glycerol backbone. PA is then transferred to the inner mitochondrial membrane to continue cardiolipin synthesis. Fourth, magnesium-dependent phosphatidate cytidylyltransferase catalyzes the conversion of PA into CDP-diacylglycerol. Fifth, CDP-diacylglycerol--glycerol-3-phosphate 3-phosphatidyltransferase synthesizes phosphatidylglycerophosphate (PGP). Sixth, phosphatidylglycerophosphatase and protein-tyrosine phosphatase dephosphorylates PGP to form phosphatidylglycerol (PG). Last, cardiolipin synthase catalyzes the synthesis of cardiolipin by transferring a phosphatidyl group from a second CDP-diacylglycerol to PG. It requires a divalent metal cation cofactor.

References
PMID 16678169, PMID 21173190, PMID 22409430, PMID 18238778, PMID 16460752, PMID 24549054, PMID 7772607, PMID 14702039, PMID 17974005